4E07 (sirno/niche_expansion_data): Fructose and mannose metabolism
Organism: an organism or community that the file does not name
3 reactions and 2 genes.
The model file names no subsystems; reactions are grouped by the subsystem or pathway that their identifiers have in BiGG, VMH, KEGG or MetaCyc, so a group may be only a fragment of its pathway.

1. D Fructose 1 phosphate D glyceraldehyde 3 phosphate lyase (FBA2), EC 4.1.2.13
   D-Fructose 1-phosphate ⇌ Dihydroxyacetone phosphate + D-Glyceraldehyde  (cytosol)

2. Mannose 1 phosphate guanylyltransferase (MAN1PT), EC 2.7.7.13
   GTP + H+ + D-Mannose 1-phosphate → GDP-D-mannose + Diphosphate  (cytosol)
   Genes: SEED_fig_1060_8_peg_4129

3. D sorbitol dehydrogenase  D fructose producing (SBTD_D2), EC 1.1.1.15
   NAD+ + D-Sorbitol → D-Fructose + H+ + NADH  (cytosol)
   Genes: SEED_fig_1060_8_peg_2161